Carbon fixation in photosynthetic organisms in an organism or community that the file does not name
Subsystem of model (segrelab/GEM-mit1002), a genome-scale metabolic model of an organism or community that the file does not name. It holds 3 reactions and 3 genes.
The model file names no subsystems; reactions are grouped by the subsystem or pathway that their identifiers have in BiGG, VMH, KEGG or MetaCyc, so a group may be only a fragment of its pathway.

- ATP + D-Ribulose5-phosphate -> ADP + H+ + D-Ribulose 1,5-bisphosphate in the cytosol. ATP:D-ribulose-5-phosphate 1-phosphotransferase (EC 2.7.1.19), encoded by G_WP_014951296.1 or G_WP_014951296.1.
- Sedoheptulose 1,7-bisphosphate <-> Glycerone-phosphate + D-Erythrose4-phosphate in the cytosol. Sedoheptulose 1,7-bisphosphate D-glyceraldehyde-3-phosphate-lyase (EC 4.1.2.13, 4.1.2.-), encoded by aldo.
- D-fructose-6-phosphate + Glyceraldehyde3-phosphate <-> D-Xylulose5-phosphate + D-Erythrose4-phosphate in the cytosol. D-Fructose 6-phosphate:D-glyceraldehyde-3-phosphate glycolaldehyde transferase (EC 2.2.1.1), encoded by tkt.